One subsystem of GCF_001421785 (apachecolab/GEM-Generation-Pipeline), a genome-scale metabolic model of an organism or community that the file does not name: 7 reactions and 6 genes.
The model file names no subsystems; reactions are grouped by the subsystem or pathway that their identifiers have in BiGG, VMH, KEGG or MetaCyc, so a group may be only a fragment of its pathway.

reaction | equation | compartment | EC | gene rule | PMID
UDP N acetylglucosamine diphosphorylase | N-Acetyl-D-glucosamine 1-phosphate + H+ + UTP <=> Diphosphate + UDP-N-acetyl-D-galactosamine | cytosol | 2.7.7.23 | WP_056423718.1 | -
Glutamine synthetase | ATP + L-Glutamate + Ammonium => ADP + L-Glutamine + H+ + Phosphate | cytosol | 6.3.1.2 | WP_056422139.1 | -
Glutaminase | L-Glutamine + H2O => L-Glutamate + Ammonium | cytosol | 1.4.1.13, 1.4.7.1, 3.5.1.2, 3.5.1.38, 4.3.3.6, 6.3.4.2, 6.3.5.2, 6.3.5.4, 6.3.5.5 | WP_056423631.1 | -
Glutamate dehydrogenase  NAD | L-Glutamate + H2O + NAD+ <=> 2-Oxoglutarate + H+ + NADH + Ammonium | cytosol | 1.4.1.2, 1.4.1.3, 1.4.1.4 | WP_056428594.1 | -
Glutamate dehydrogenase (NADP) | L-Glutamate + H2O + NADP+ <=> 2-Oxoglutarate + H+ + NADPH + Ammonium | cytosol | 1.4.1.13, 1.4.1.3, 1.4.1.4 | WP_056421765.1 and WP_056421767.1 | -
Glutamate synthase  NADH2 | 2-Oxoglutarate + L-Glutamine + H+ + NADH => 2 L-Glutamate + NAD+ | cytosol | 1.4.1.14 | WP_056421765.1 | -
Glutamate synthase (NADPH) | 2-Oxoglutarate + L-Glutamine + H+ + NADPH => 2 L-Glutamate + NADP+ | cytosol | 1.4.1.13 | WP_056421765.1 or WP_056421767.1 or (WP_056421765.1 and WP_056421767.1) | -

Genes: WP_056422139.1, WP_056428594.1, WP_056421765.1, WP_056421767.1, WP_056423631.1, WP_056423718.1

Subsystem: Glutamate metabolism